One subsystem of ModelinRefCondition_dgdg184_6_9_12_15_c (bgoli/cbmpy-dev), a genome-scale metabolic model of an organism or community that the file does not name: 6 reactions.
The model file names no subsystems; reactions are grouped by the subsystem or pathway that their identifiers have in BiGG, VMH, KEGG or MetaCyc, so a group may be only a fragment of its pathway.

1. Glutamate Decarboxylase, EC 4.1.1.15
   H+ + L-Glutamate → CO2 + 4-Aminobutanoate  (cytosol)

2. glutamate dehydrogenase (NADP), EC 1.4.1.13, 1.4.1.3, 1.4.1.4
   H2O + NADP+ + L-Glutamate ⇌ H+ + NADPH + 2-Oxoglutarate + Ammonium  (cytosol)

3. glutamate synthase (NADH2), EC 1.4.1.14
   H+ + NADH + 2-Oxoglutarate + L-Glutamine → NAD+ + 2 L-Glutamate  (cytosol)

4. glutamine synthetase, EC 6.3.1.2
   ATP + L-Glutamate + Ammonium → ADP + H+ + Phosphate + L-Glutamine  (cytosol)

5. glutaminase, EC 1.4.1.13, 1.4.7.1, 3.5.1.2
   H2O + L-Glutamine → L-Glutamate + Ammonium  (cytosol)

6. glutamyl-tRNA(Gln) amidotransferase, EC 6.3.5.7
   ATP + H2O + L-Glutamine + L-Glutamyl-tRNA(Gln) → ADP + H+ + Phosphate + L-Glutamate + L-Glutaminyl-tRNA(Gln)  (cytosol)

Subsystem: Glutamate metabolism